Model Exported from COBRA Toolbox (emilpaulitz/PCM): MetaCyc:palmitate biosynthesis III
Organism: Arabidopsis thaliana
4 reactions and 1 gene.

reaction | equation | compartment | EC | gene rule | PMID
long chain fatty acyl-CoA synthetase | Adenosine 5-triphosphate [chloroplast] + CoA [chloroplast] + [FA0101] FA 16:0 [outerChloroplastEnvelopeMembrane] → Diphosphate, Pyrophosphate [chloroplast] + Adenosine 5-monophosphate [chloroplast] + [FA0705] CoA 16:0 [Palmitoyl-CoA] [outerChloroplastEnvelopeMembrane] | several | 6.2.1.3 | LOC110877298 | -
long chain fatty acyl-CoA synthetase | Adenosine 5-triphosphate [chloroplast] + CoA [chloroplast] + [FA0101] FA 16:1(7Z) [chloroplastMembrane] → Diphosphate, Pyrophosphate [chloroplast] + Adenosine 5-monophosphate [chloroplast] + [FA0705] CoA 16:1(7Z) [cis-hexadec-7-enoyl-CoA] [chloroplastMembrane] | several | 6.2.1.3 | LOC110877298 | -
long chain fatty acyl-CoA synthetase | Adenosine 5-triphosphate [chloroplast] + CoA [chloroplast] + [FA0101] FA 16:2(7Z,10Z) [chloroplastMembrane] → Diphosphate, Pyrophosphate [chloroplast] + Adenosine 5-monophosphate [chloroplast] + [FA0705] CoA 16:2(7Z,10Z) [(7Z,10Z)-Hexadecadienoyl-CoA] [chloroplastMembrane] | several | 6.2.1.3 | LOC110877298 | -
long chain fatty acyl-CoA synthetase | Adenosine 5-triphosphate [chloroplast] + CoA [chloroplast] + [FA0101] FA 16:3(7Z,10Z,13Z) [chloroplastMembrane] → Diphosphate, Pyrophosphate [chloroplast] + Adenosine 5-monophosphate [chloroplast] + [FA0705] CoA 16:3(7Z,10Z,13Z) [(7Z,10Z,13Z)-Hexadecatrienoyl-CoA] [chloroplastMembrane] | several | 6.2.1.3 | LOC110877298 | -